Model Exported from COBRA Toolbox (lzh0321/dMORP-different-pH): Reactions with no subsystem (part 2 of 4)
Organism: an organism or community that the file does not name
845 reactions and 621 genes.

152. usage_prot_A0A8B4BRP3
   prot-pool → prot-A0A8B4BRP3  (unknownCompartment3)
   Genes: SAMN02745208_00703

153. usage_prot_A0A8B4BRP5
   prot-pool → prot-A0A8B4BRP5  (unknownCompartment3)
   Genes: SAMN02745208_01005

154. usage_prot_A0A8B4BRP6
   prot-pool → prot-A0A8B4BRP6  (unknownCompartment3)
   Genes: SAMN02745208_00517

155. usage_prot_A0A8B4BRQ2
   prot-pool → prot-A0A8B4BRQ2  (unknownCompartment3)
   Genes: SAMN02745208_00895

156. T0015 (T0015_EXP_2)
   D-Alanine [extracellular] + H+ [extracellular] + 0.277547 prot-A0A8B4BRQ2 [unknownCompartment3] → D-Alanine [cytoplasm] + H+ [cytoplasm]
   Genes: SAMN02745208_00895

157. LTA
   6.08 D-Alanine + Diglucosyldiacylglycerol + Glycerol-3-phosphate + 14 H2O + 15 Phosphatidylglycerol + 9.76 UDP-galactose → 15 1-2-Diacyl-sn-glycerol + Lipoteichoic-acid + 9.76 UDP  (cytoplasm)

158. T0015 (reversible) (T0015_REV_EXP_1)
   D-Alanine [cytoplasm] + H+ [cytoplasm] + 0.291065 prot-A0A8B4BTT4 [unknownCompartment3] → D-Alanine [extracellular] + H+ [extracellular]
   Genes: SAMN02745208_00613

159. T0015 (T0015_EXP_1)
   D-Alanine [extracellular] + H+ [extracellular] + 0.291065 prot-A0A8B4BTT4 [unknownCompartment3] → D-Alanine [cytoplasm] + H+ [cytoplasm]
   Genes: SAMN02745208_00613

160. T0015 (reversible) (T0015_REV_EXP_2)
   D-Alanine [cytoplasm] + H+ [cytoplasm] + 0.277547 prot-A0A8B4BRQ2 [unknownCompartment3] → D-Alanine [extracellular] + H+ [extracellular]
   Genes: SAMN02745208_00895

161. T0015 (T0015_EXP_3)
   D-Alanine [extracellular] + H+ [extracellular] + 0.294775 prot-A0A8B4BVT7 [unknownCompartment3] → D-Alanine [cytoplasm] + H+ [cytoplasm]
   Genes: SAMN02745208_01469

162. T0015 (reversible) (T0015_REV_EXP_3)
   D-Alanine [cytoplasm] + H+ [cytoplasm] + 0.294775 prot-A0A8B4BVT7 [unknownCompartment3] → D-Alanine [extracellular] + H+ [extracellular]
   Genes: SAMN02745208_01469

163. T0032 (T0032_EXP_2)
   H+ [extracellular] + L-Tyrosine [extracellular] + 0.277547 prot-A0A8B4BRQ2 [unknownCompartment3] → H+ [cytoplasm] + L-Tyrosine [cytoplasm]
   Genes: SAMN02745208_00895

164. T0032 (reversible) (T0032_REV_EXP_1)
   H+ [cytoplasm] + L-Tyrosine [cytoplasm] + 0.291065 prot-A0A8B4BTT4 [unknownCompartment3] → H+ [extracellular] + L-Tyrosine [extracellular]
   Genes: SAMN02745208_00613

165. T0032 (T0032_EXP_1)
   H+ [extracellular] + L-Tyrosine [extracellular] + 0.291065 prot-A0A8B4BTT4 [unknownCompartment3] → H+ [cytoplasm] + L-Tyrosine [cytoplasm]
   Genes: SAMN02745208_00613

166. T0032 (reversible) (T0032_REV_EXP_2)
   H+ [cytoplasm] + L-Tyrosine [cytoplasm] + 0.277547 prot-A0A8B4BRQ2 [unknownCompartment3] → H+ [extracellular] + L-Tyrosine [extracellular]
   Genes: SAMN02745208_00895

167. T0032 (T0032_EXP_3)
   H+ [extracellular] + L-Tyrosine [extracellular] + 0.294775 prot-A0A8B4BVT7 [unknownCompartment3] → H+ [cytoplasm] + L-Tyrosine [cytoplasm]
   Genes: SAMN02745208_01469

168. T0032 (reversible) (T0032_REV_EXP_3)
   H+ [cytoplasm] + L-Tyrosine [cytoplasm] + 0.294775 prot-A0A8B4BVT7 [unknownCompartment3] → H+ [extracellular] + L-Tyrosine [extracellular]
   Genes: SAMN02745208_01469

169. T0045 (T0045_EXP_2)
   H+ [extracellular] + L-Alanine [extracellular] + 0.277547 prot-A0A8B4BRQ2 [unknownCompartment3] → H+ [cytoplasm] + L-Alanine [cytoplasm]
   Genes: SAMN02745208_00895

170. T0045 (reversible) (T0045_REV_EXP_1)
   H+ [cytoplasm] + L-Alanine [cytoplasm] + 0.291065 prot-A0A8B4BTT4 [unknownCompartment3] → H+ [extracellular] + L-Alanine [extracellular]
   Genes: SAMN02745208_00613

171. T0045 (T0045_EXP_1)
   H+ [extracellular] + L-Alanine [extracellular] + 0.291065 prot-A0A8B4BTT4 [unknownCompartment3] → H+ [cytoplasm] + L-Alanine [cytoplasm]
   Genes: SAMN02745208_00613

172. T0045 (reversible) (T0045_REV_EXP_2)
   H+ [cytoplasm] + L-Alanine [cytoplasm] + 0.277547 prot-A0A8B4BRQ2 [unknownCompartment3] → H+ [extracellular] + L-Alanine [extracellular]
   Genes: SAMN02745208_00895

173. T0045 (T0045_EXP_3)
   H+ [extracellular] + L-Alanine [extracellular] + 0.294775 prot-A0A8B4BVT7 [unknownCompartment3] → H+ [cytoplasm] + L-Alanine [cytoplasm]
   Genes: SAMN02745208_01469

174. T0045 (reversible) (T0045_REV_EXP_3)
   H+ [cytoplasm] + L-Alanine [cytoplasm] + 0.294775 prot-A0A8B4BVT7 [unknownCompartment3] → H+ [extracellular] + L-Alanine [extracellular]
   Genes: SAMN02745208_01469

175. T0045 (T0045_EXP_4)
   H+ [extracellular] + L-Alanine [extracellular] + 0.279904 prot-A0A8B4C102 [unknownCompartment3] → H+ [cytoplasm] + L-Alanine [cytoplasm]
   Genes: SAMN02745208_02927

176. T0045 (reversible) (T0045_REV_EXP_4)
   H+ [cytoplasm] + L-Alanine [cytoplasm] + 0.279904 prot-A0A8B4C102 [unknownCompartment3] → H+ [extracellular] + L-Alanine [extracellular]
   Genes: SAMN02745208_02927

177. T0052 (T0052_EXP_2)
   Glycine [extracellular] + H+ [extracellular] + 0.277547 prot-A0A8B4BRQ2 [unknownCompartment3] → Glycine [cytoplasm] + H+ [cytoplasm]
   Genes: SAMN02745208_00895

178. T0052 (reversible) (T0052_REV_EXP_1)
   Glycine [cytoplasm] + H+ [cytoplasm] + 0.291065 prot-A0A8B4BTT4 [unknownCompartment3] → Glycine [extracellular] + H+ [extracellular]
   Genes: SAMN02745208_00613

179. T0052 (T0052_EXP_1)
   Glycine [extracellular] + H+ [extracellular] + 0.291065 prot-A0A8B4BTT4 [unknownCompartment3] → Glycine [cytoplasm] + H+ [cytoplasm]
   Genes: SAMN02745208_00613

180. T0052 (reversible) (T0052_REV_EXP_2)
   Glycine [cytoplasm] + H+ [cytoplasm] + 0.277547 prot-A0A8B4BRQ2 [unknownCompartment3] → Glycine [extracellular] + H+ [extracellular]
   Genes: SAMN02745208_00895

181. T0052 (T0052_EXP_3)
   Glycine [extracellular] + H+ [extracellular] + 0.294775 prot-A0A8B4BVT7 [unknownCompartment3] → Glycine [cytoplasm] + H+ [cytoplasm]
   Genes: SAMN02745208_01469

182. T0052 (reversible) (T0052_REV_EXP_3)
   Glycine [cytoplasm] + H+ [cytoplasm] + 0.294775 prot-A0A8B4BVT7 [unknownCompartment3] → Glycine [extracellular] + H+ [extracellular]
   Genes: SAMN02745208_01469

183. T0055 (T0055_EXP_2)
   H+ [extracellular] + L-Threonine [extracellular] + 0.277547 prot-A0A8B4BRQ2 [unknownCompartment3] → H+ [cytoplasm] + L-Threonine [cytoplasm]
   Genes: SAMN02745208_00895

184. T0055 (reversible) (T0055_REV_EXP_1)
   H+ [cytoplasm] + L-Threonine [cytoplasm] + 0.291065 prot-A0A8B4BTT4 [unknownCompartment3] → H+ [extracellular] + L-Threonine [extracellular]
   Genes: SAMN02745208_00613

185. T0055 (T0055_EXP_1)
   H+ [extracellular] + L-Threonine [extracellular] + 0.291065 prot-A0A8B4BTT4 [unknownCompartment3] → H+ [cytoplasm] + L-Threonine [cytoplasm]
   Genes: SAMN02745208_00613

186. T0055 (reversible) (T0055_REV_EXP_2)
   H+ [cytoplasm] + L-Threonine [cytoplasm] + 0.277547 prot-A0A8B4BRQ2 [unknownCompartment3] → H+ [extracellular] + L-Threonine [extracellular]
   Genes: SAMN02745208_00895

187. T0055 (T0055_EXP_3)
   H+ [extracellular] + L-Threonine [extracellular] + 0.294775 prot-A0A8B4BVT7 [unknownCompartment3] → H+ [cytoplasm] + L-Threonine [cytoplasm]
   Genes: SAMN02745208_01469

188. T0055 (reversible) (T0055_REV_EXP_3)
   H+ [cytoplasm] + L-Threonine [cytoplasm] + 0.294775 prot-A0A8B4BVT7 [unknownCompartment3] → H+ [extracellular] + L-Threonine [extracellular]
   Genes: SAMN02745208_01469

189. T0055 (T0055_EXP_4)
   H+ [extracellular] + L-Threonine [extracellular] + 0.279904 prot-A0A8B4C102 [unknownCompartment3] → H+ [cytoplasm] + L-Threonine [cytoplasm]
   Genes: SAMN02745208_02927

190. T0055 (reversible) (T0055_REV_EXP_4)
   H+ [cytoplasm] + L-Threonine [cytoplasm] + 0.279904 prot-A0A8B4C102 [unknownCompartment3] → H+ [extracellular] + L-Threonine [extracellular]
   Genes: SAMN02745208_02927

191. T0056 (T0056_EXP_2)
   H+ [extracellular] + L-Tryptophan [extracellular] + 0.277547 prot-A0A8B4BRQ2 [unknownCompartment3] → H+ [cytoplasm] + L-Tryptophan [cytoplasm]
   Genes: SAMN02745208_00895

192. T0056 (reversible) (T0056_REV_EXP_1)
   H+ [cytoplasm] + L-Tryptophan [cytoplasm] + 0.291065 prot-A0A8B4BTT4 [unknownCompartment3] → H+ [extracellular] + L-Tryptophan [extracellular]
   Genes: SAMN02745208_00613

193. T0056 (T0056_EXP_1)
   H+ [extracellular] + L-Tryptophan [extracellular] + 0.291065 prot-A0A8B4BTT4 [unknownCompartment3] → H+ [cytoplasm] + L-Tryptophan [cytoplasm]
   Genes: SAMN02745208_00613

194. T0056 (reversible) (T0056_REV_EXP_2)
   H+ [cytoplasm] + L-Tryptophan [cytoplasm] + 0.277547 prot-A0A8B4BRQ2 [unknownCompartment3] → H+ [extracellular] + L-Tryptophan [extracellular]
   Genes: SAMN02745208_00895

195. T0056 (T0056_EXP_3)
   H+ [extracellular] + L-Tryptophan [extracellular] + 0.294775 prot-A0A8B4BVT7 [unknownCompartment3] → H+ [cytoplasm] + L-Tryptophan [cytoplasm]
   Genes: SAMN02745208_01469

196. T0056 (reversible) (T0056_REV_EXP_3)
   H+ [cytoplasm] + L-Tryptophan [cytoplasm] + 0.294775 prot-A0A8B4BVT7 [unknownCompartment3] → H+ [extracellular] + L-Tryptophan [extracellular]
   Genes: SAMN02745208_01469

197. T0068 (T0068_EXP_2)
   H+ [extracellular] + L-Serine [extracellular] + 0.277547 prot-A0A8B4BRQ2 [unknownCompartment3] → H+ [cytoplasm] + L-Serine [cytoplasm]
   Genes: SAMN02745208_00895

198. T0068 (reversible) (T0068_REV_EXP_1)
   H+ [cytoplasm] + L-Serine [cytoplasm] + 0.291065 prot-A0A8B4BTT4 [unknownCompartment3] → H+ [extracellular] + L-Serine [extracellular]
   Genes: SAMN02745208_00613

199. T0068 (T0068_EXP_1)
   H+ [extracellular] + L-Serine [extracellular] + 0.291065 prot-A0A8B4BTT4 [unknownCompartment3] → H+ [cytoplasm] + L-Serine [cytoplasm]
   Genes: SAMN02745208_00613

200. T0068 (reversible) (T0068_REV_EXP_2)
   H+ [cytoplasm] + L-Serine [cytoplasm] + 0.277547 prot-A0A8B4BRQ2 [unknownCompartment3] → H+ [extracellular] + L-Serine [extracellular]
   Genes: SAMN02745208_00895

201. T0068 (T0068_EXP_3)
   H+ [extracellular] + L-Serine [extracellular] + 0.294775 prot-A0A8B4BVT7 [unknownCompartment3] → H+ [cytoplasm] + L-Serine [cytoplasm]
   Genes: SAMN02745208_01469

202. T0068 (reversible) (T0068_REV_EXP_3)
   H+ [cytoplasm] + L-Serine [cytoplasm] + 0.294775 prot-A0A8B4BVT7 [unknownCompartment3] → H+ [extracellular] + L-Serine [extracellular]
   Genes: SAMN02745208_01469

203. usage_prot_A0A8B4BRQ4
   prot-pool → prot-A0A8B4BRQ4  (unknownCompartment3)
   Genes: SAMN02745208_00713

204. usage_prot_A0A8B4BRS2
   prot-pool → prot-A0A8B4BRS2  (unknownCompartment3)
   Genes: SAMN02745208_01026

205. usage_prot_A0A8B4BRS9
   prot-pool → prot-A0A8B4BRS9  (unknownCompartment3)
   Genes: SAMN02745208_00075

206. usage_prot_A0A8B4BRT3
   prot-pool → prot-A0A8B4BRT3  (unknownCompartment3)
   Genes: SAMN02745208_00085

207. usage_prot_A0A8B4BRT5
   prot-pool → prot-A0A8B4BRT5  (unknownCompartment3)
   Genes: SAMN02745208_00744

208. T0053 (T0053_EXP_1)
   H+ [cytoplasm] + L-Lysine [cytoplasm] + 0.123476 prot-A0A8B4BRT5 [unknownCompartment3] → H+ [extracellular] + L-Lysine [extracellular]
   Genes: SAMN02745208_00744

209. T0053 (reversible) (T0053_REV_EXP_1)
   H+ [extracellular] + L-Lysine [extracellular] + 0.123476 prot-A0A8B4BRT5 [unknownCompartment3] → H+ [cytoplasm] + L-Lysine [cytoplasm]
   Genes: SAMN02745208_00744

210. T0053 (T0053_EXP_2)
   H+ [cytoplasm] + L-Lysine [cytoplasm] + 0.130125 prot-A0A8B4BUJ9 [unknownCompartment3] → H+ [extracellular] + L-Lysine [extracellular]
   Genes: SAMN02745208_01717

211. T0053 (reversible) (T0053_REV_EXP_2)
   H+ [extracellular] + L-Lysine [extracellular] + 0.130125 prot-A0A8B4BUJ9 [unknownCompartment3] → H+ [cytoplasm] + L-Lysine [cytoplasm]
   Genes: SAMN02745208_01717

212. T0053 (T0053_EXP_3)
   H+ [cytoplasm] + L-Lysine [cytoplasm] + 0.31247 prot-A0A8B4BUC7 [unknownCompartment3] → H+ [extracellular] + L-Lysine [extracellular]
   Genes: SAMN02745208_01761

213. T0053 (reversible) (T0053_REV_EXP_3)
   H+ [extracellular] + L-Lysine [extracellular] + 0.31247 prot-A0A8B4BUC7 [unknownCompartment3] → H+ [cytoplasm] + L-Lysine [cytoplasm]
   Genes: SAMN02745208_01761

214. T0053 (T0053_EXP_4)
   H+ [cytoplasm] + L-Lysine [cytoplasm] + 0.310488 prot-A0A8B4BX62 [unknownCompartment3] → H+ [extracellular] + L-Lysine [extracellular]
   Genes: SAMN02745208_02366

215. T0053 (reversible) (T0053_REV_EXP_4)
   H+ [extracellular] + L-Lysine [extracellular] + 0.310488 prot-A0A8B4BX62 [unknownCompartment3] → H+ [cytoplasm] + L-Lysine [cytoplasm]
   Genes: SAMN02745208_02366

216. T0053 (T0053_EXP_5)
   H+ [cytoplasm] + L-Lysine [cytoplasm] + 0.307417 prot-A0A8B4BW23 [unknownCompartment3] → H+ [extracellular] + L-Lysine [extracellular]
   Genes: SAMN02745208_02408

217. T0053 (reversible) (T0053_REV_EXP_5)
   H+ [extracellular] + L-Lysine [extracellular] + 0.307417 prot-A0A8B4BW23 [unknownCompartment3] → H+ [cytoplasm] + L-Lysine [cytoplasm]
   Genes: SAMN02745208_02408

218. T0053 (T0053_EXP_6)
   H+ [cytoplasm] + L-Lysine [cytoplasm] + 0.309704 prot-A0A8B4BWL2 [unknownCompartment3] → H+ [extracellular] + L-Lysine [extracellular]
   Genes: SAMN02745208_01760

219. T0053 (reversible) (T0053_REV_EXP_6)
   H+ [extracellular] + L-Lysine [extracellular] + 0.309704 prot-A0A8B4BWL2 [unknownCompartment3] → H+ [cytoplasm] + L-Lysine [cytoplasm]
   Genes: SAMN02745208_01760

220. usage_prot_A0A8B4BRU6
   prot-pool → prot-A0A8B4BRU6  (unknownCompartment3)
   Genes: SAMN02745208_00568

221. T0047 (T0047_EXP_2)
   L-Arginine [extracellular] + Ornithine [cytoplasm] + 0.0720632 prot-A0A8B4BRU6 [unknownCompartment3] → L-Arginine [cytoplasm] + Ornithine [extracellular]
   Genes: SAMN02745208_00568

222. T0047 (reversible) (T0047_REV_EXP_1)
   L-Arginine [cytoplasm] + Ornithine [extracellular] + 0.289008 prot-A0A8B4BUM4 [unknownCompartment3] → L-Arginine [extracellular] + Ornithine [cytoplasm]
   Genes: SAMN02745208_01747

223. T0046
   H+ [extracellular] + L-Arginine [extracellular] → H+ [cytoplasm] + L-Arginine [cytoplasm]

224. T0047 (reversible) (T0047_REV_EXP_2)
   L-Arginine [cytoplasm] + Ornithine [extracellular] + 0.0720632 prot-A0A8B4BRU6 [unknownCompartment3] → L-Arginine [extracellular] + Ornithine [cytoplasm]
   Genes: SAMN02745208_00568

225. T0047 (T0047_EXP_1)
   L-Arginine [extracellular] + Ornithine [cytoplasm] + 0.289008 prot-A0A8B4BUM4 [unknownCompartment3] → L-Arginine [cytoplasm] + Ornithine [extracellular]
   Genes: SAMN02745208_01747

226. usage_prot_A0A8B4BRV1
   prot-pool → prot-A0A8B4BRV1  (unknownCompartment3)
   Genes: SAMN02745208_00636

227. usage_prot_A0A8B4BRW1
   prot-pool → prot-A0A8B4BRW1  (unknownCompartment3)
   Genes: SAMN02745208_00786

228. usage_prot_A0A8B4BRW4
   prot-pool → prot-A0A8B4BRW4  (unknownCompartment3)
   Genes: SAMN02745208_01059

229. usage_prot_A0A8B4BRX5
   prot-pool → prot-A0A8B4BRX5  (unknownCompartment3)
   Genes: SAMN02745208_00986

230. T0035 (T0035_EXP_1)
   ATP [cytoplasm] + Choline [extracellular] + H2O [cytoplasm] + 0.322841 prot-A0A8B4BRX5 [unknownCompartment3] → ADP [cytoplasm] + Choline [cytoplasm] + Phosphate [cytoplasm]
   Genes: SAMN02745208_00986

231. usage_prot_A0A8B4BRX7
   prot-pool → prot-A0A8B4BRX7  (unknownCompartment3)
   Genes: SAMN02745208_00806

232. usage_prot_A0A8B4BRY1
   prot-pool → prot-A0A8B4BRY1  (unknownCompartment3)
   Genes: SAMN02745208_01069

233. usage_prot_A0A8B4BRY9
   prot-pool → prot-A0A8B4BRY9  (unknownCompartment3)
   Genes: SAMN02745208_00687

234. usage_prot_A0A8B4BRZ3
   prot-pool → prot-A0A8B4BRZ3  (unknownCompartment3)
   Genes: SAMN02745208_01007

235. usage_prot_A0A8B4BS03
   prot-pool → prot-A0A8B4BS03  (unknownCompartment3)
   Genes: SAMN02745208_00711

236. usage_prot_A0A8B4BS04
   prot-pool → prot-A0A8B4BS04  (unknownCompartment3)
   Genes: SAMN02745208_01018

237. usage_prot_A0A8B4BS10
   prot-pool → prot-A0A8B4BS10  (unknownCompartment3)
   Genes: SAMN02745208_00638

238. usage_prot_A0A8B4BS15
   prot-pool → prot-A0A8B4BS15  (unknownCompartment3)
   Genes: SAMN02745208_00723

239. usage_prot_A0A8B4BS27
   prot-pool → prot-A0A8B4BS27  (unknownCompartment3)
   Genes: SAMN02745208_01048

240. usage_prot_A0A8B4BS28
   prot-pool → prot-A0A8B4BS28  (unknownCompartment3)
   Genes: SAMN02745208_00196

241. usage_prot_A0A8B4BS37
   prot-pool → prot-A0A8B4BS37  (unknownCompartment3)
   Genes: SAMN02745208_01061

242. usage_prot_A0A8B4BS41
   prot-pool → prot-A0A8B4BS41  (unknownCompartment3)
   Genes: SAMN02745208_00206

243. usage_prot_A0A8B4BS58
   prot-pool → prot-A0A8B4BS58  (unknownCompartment3)
   Genes: SAMN02745208_00226

244. usage_prot_A0A8B4BS60
   prot-pool → prot-A0A8B4BS60  (unknownCompartment3)
   Genes: SAMN02745208_00689

245. usage_prot_A0A8B4BS62
   prot-pool → prot-A0A8B4BS62  (unknownCompartment3)
   Genes: SAMN02745208_00783

246. usage_prot_A0A8B4BS70
   prot-pool → prot-A0A8B4BS70  (unknownCompartment3)
   Genes: SAMN02745208_01101

247. usage_prot_A0A8B4BS74
   prot-pool → prot-A0A8B4BS74  (unknownCompartment3)
   Genes: SAMN02745208_00702

248. usage_prot_A0A8B4BS79
   prot-pool → prot-A0A8B4BS79  (unknownCompartment3)
   Genes: SAMN02745208_00258

249. usage_prot_A0A8B4BS82
   prot-pool → prot-A0A8B4BS82  (unknownCompartment3)
   Genes: SAMN02745208_00101

250. usage_prot_A0A8B4BS83
   prot-pool → prot-A0A8B4BS83  (unknownCompartment3)
   Genes: SAMN02745208_00898

251. usage_prot_A0A8B4BS86
   prot-pool → prot-A0A8B4BS86  (unknownCompartment3)
   Genes: SAMN02745208_01121

252. usage_prot_A0A8B4BS87
   prot-pool → prot-A0A8B4BS87  (unknownCompartment3)
   Genes: SAMN02745208_00910

253. usage_prot_A0A8B4BSA4
   prot-pool → prot-A0A8B4BSA4  (unknownCompartment3)
   Genes: SAMN02745208_00930

254. usage_prot_A0A8B4BSA5
   prot-pool → prot-A0A8B4BSA5  (unknownCompartment3)
   Genes: SAMN02745208_00928

255. usage_prot_A0A8B4BSB2
   prot-pool → prot-A0A8B4BSB2  (unknownCompartment3)
   Genes: SAMN02745208_01172

256. usage_prot_A0A8B4BSB3
   prot-pool → prot-A0A8B4BSB3  (unknownCompartment3)
   Genes: SAMN02745208_01153

257. usage_prot_A0A8B4BSC3
   prot-pool → prot-A0A8B4BSC3  (unknownCompartment3)
   Genes: SAMN02745208_00311

258. usage_prot_A0A8B4BSC7
   prot-pool → prot-A0A8B4BSC7  (unknownCompartment3)
   Genes: SAMN02745208_00950

259. usage_prot_A0A8B4BSD1
   prot-pool → prot-A0A8B4BSD1  (unknownCompartment3)
   Genes: SAMN02745208_00151

260. usage_prot_A0A8B4BSD6
   prot-pool → prot-A0A8B4BSD6  (unknownCompartment3)
   Genes: SAMN02745208_01174

261. usage_prot_A0A8B4BSE1
   prot-pool → prot-A0A8B4BSE1  (unknownCompartment3)
   Genes: SAMN02745208_00332

262. usage_prot_A0A8B4BSE4
   prot-pool → prot-A0A8B4BSE4  (unknownCompartment3)
   Genes: SAMN02745208_01184

263. usage_prot_A0A8B4BSF0
   prot-pool → prot-A0A8B4BSF0  (unknownCompartment3)
   Genes: SAMN02745208_00775

264. usage_prot_A0A8B4BSF4
   prot-pool → prot-A0A8B4BSF4  (unknownCompartment3)
   Genes: SAMN02745208_00981

265. T0016
   D-Gluconate [extracellular] + H+ [extracellular] + 0.268622 prot-A0A8B4BSF4 [unknownCompartment3] → D-Gluconate [cytoplasm] + H+ [cytoplasm]
   Genes: SAMN02745208_00981

266. T0016 (reversible) (T0016_REV)
   D-Gluconate [cytoplasm] + H+ [cytoplasm] + 0.268622 prot-A0A8B4BSF4 [unknownCompartment3] → D-Gluconate [extracellular] + H+ [extracellular]
   Genes: SAMN02745208_00981

267. usage_prot_A0A8B4BSG3
   prot-pool → prot-A0A8B4BSG3  (unknownCompartment3)
   Genes: SAMN02745208_00991

268. usage_prot_A0A8B4BSH0
   prot-pool → prot-A0A8B4BSH0  (unknownCompartment3)
   Genes: SAMN02745208_01000

269. usage_prot_A0A8B4BSH4
   prot-pool → prot-A0A8B4BSH4  (unknownCompartment3)
   Genes: SAMN02745208_01002

270. usage_prot_A0A8B4BSJ9
   prot-pool → prot-A0A8B4BSJ9  (unknownCompartment3)
   Genes: SAMN02745208_01233

271. usage_prot_A0A8B4BSK1
   prot-pool → prot-A0A8B4BSK1  (unknownCompartment3)
   Genes: SAMN02745208_01031

272. usage_prot_A0A8B4BSK6
   prot-pool → prot-A0A8B4BSK6  (unknownCompartment3)
   Genes: SAMN02745208_00967

273. usage_prot_A0A8B4BSL0
   prot-pool → prot-A0A8B4BSL0  (unknownCompartment3)
   Genes: SAMN02745208_00243

274. usage_prot_A0A8B4BSL5
   prot-pool → prot-A0A8B4BSL5  (unknownCompartment3)
   Genes: SAMN02745208_00978

275. usage_prot_A0A8B4BSL7
   prot-pool → prot-A0A8B4BSL7  (unknownCompartment3)
   Genes: SAMN02745208_00143

276. usage_prot_A0A8B4BSM1
   prot-pool → prot-A0A8B4BSM1  (unknownCompartment3)
   Genes: SAMN02745208_00254

277. usage_prot_A0A8B4BSM3
   prot-pool → prot-A0A8B4BSM3  (unknownCompartment3)
   Genes: SAMN02745208_00847

278. usage_prot_A0A8B4BSM4
   prot-pool → prot-A0A8B4BSM4  (unknownCompartment3)
   Genes: SAMN02745208_00988

279. usage_prot_A0A8B4BSM8
   prot-pool → prot-A0A8B4BSM8  (unknownCompartment3)
   Genes: SAMN02745208_00433

280. usage_prot_A0A8B4BSN4
   prot-pool → prot-A0A8B4BSN4  (unknownCompartment3)
   Genes: SAMN02745208_00163

281. usage_prot_A0A8B4BSP4
   prot-pool → prot-A0A8B4BSP4  (unknownCompartment3)
   Genes: SAMN02745208_01278

282. usage_prot_A0A8B4BSP5
   prot-pool → prot-A0A8B4BSP5  (unknownCompartment3)
   Genes: SAMN02745208_00274

283. usage_prot_A0A8B4BSP6
   prot-pool → prot-A0A8B4BSP6  (unknownCompartment3)
   Genes: SAMN02745208_00060

284. usage_prot_A0A8B4BSQ5
   prot-pool → prot-A0A8B4BSQ5  (unknownCompartment3)
   Genes: SAMN02745208_00284

285. usage_prot_A0A8B4BSR0
   prot-pool → prot-A0A8B4BSR0  (unknownCompartment3)
   Genes: SAMN02745208_00194

286. usage_prot_A0A8B4BSR2
   prot-pool → prot-A0A8B4BSR2  (unknownCompartment3)
   Genes: SAMN02745208_00474

287. T0027 (T0027_EXP_1)
   H+ [extracellular] + L-Proline [extracellular] + 0.302271 prot-A0A8B4BSR2 [unknownCompartment3] → H+ [cytoplasm] + L-Proline [cytoplasm]
   Genes: SAMN02745208_00474

288. T0027 (reversible) (T0027_REV_EXP_1)
   H+ [cytoplasm] + L-Proline [cytoplasm] + 0.302271 prot-A0A8B4BSR2 [unknownCompartment3] → H+ [extracellular] + L-Proline [extracellular]
   Genes: SAMN02745208_00474

289. T0027 (T0027_EXP_2)
   H+ [extracellular] + L-Proline [extracellular] + 0.256061 prot-A0A8B4BX44 [unknownCompartment3] → H+ [cytoplasm] + L-Proline [cytoplasm]
   Genes: SAMN02745208_02346

290. T0027 (reversible) (T0027_REV_EXP_2)
   H+ [cytoplasm] + L-Proline [cytoplasm] + 0.256061 prot-A0A8B4BX44 [unknownCompartment3] → H+ [extracellular] + L-Proline [extracellular]
   Genes: SAMN02745208_02346

291. usage_prot_A0A8B4BSS1
   prot-pool → prot-A0A8B4BSS1  (unknownCompartment3)
   Genes: SAMN02745208_00484

292. usage_prot_A0A8B4BSS5
   prot-pool → prot-A0A8B4BSS5  (unknownCompartment3)
   Genes: SAMN02745208_00899

293. T0014
   Cytosine [extracellular] + H+ [extracellular] + 0.366988 prot-A0A8B4BSS5 [unknownCompartment3] → Cytosine [cytoplasm] + H+ [cytoplasm]
   Genes: SAMN02745208_00899

294. T0014 (reversible) (T0014_REV)
   Cytosine [cytoplasm] + H+ [cytoplasm] + 0.366988 prot-A0A8B4BSS5 [unknownCompartment3] → Cytosine [extracellular] + H+ [extracellular]
   Genes: SAMN02745208_00899

295. T0033 (T0033_EXP_3)
   H+ [extracellular] + Uracil [extracellular] + 0.366988 prot-A0A8B4BSS5 [unknownCompartment3] → H+ [cytoplasm] + Uracil [cytoplasm]
   Genes: SAMN02745208_00899

296. T0033 (reversible) (T0033_REV_EXP_1)
   H+ [cytoplasm] + Uracil [cytoplasm] + 0.269636 prot-A0A8B4BVX0 [unknownCompartment3] → H+ [extracellular] + Uracil [extracellular]
   Genes: SAMN02745208_01180

297. T0033 (T0033_EXP_1)
   H+ [extracellular] + Uracil [extracellular] + 0.269636 prot-A0A8B4BVX0 [unknownCompartment3] → H+ [cytoplasm] + Uracil [cytoplasm]
   Genes: SAMN02745208_01180

298. T0033 (reversible) (T0033_REV_EXP_2)
   H+ [cytoplasm] + Uracil [cytoplasm] + 0.272851 prot-A0A8B4BWJ1 [unknownCompartment3] → H+ [extracellular] + Uracil [extracellular]
   Genes: SAMN02745208_02453

299. T0033 (T0033_EXP_2)
   H+ [extracellular] + Uracil [extracellular] + 0.272851 prot-A0A8B4BWJ1 [unknownCompartment3] → H+ [cytoplasm] + Uracil [cytoplasm]
   Genes: SAMN02745208_02453

300. T0033 (reversible) (T0033_REV_EXP_3)
   H+ [cytoplasm] + Uracil [cytoplasm] + 0.366988 prot-A0A8B4BSS5 [unknownCompartment3] → H+ [extracellular] + Uracil [extracellular]
   Genes: SAMN02745208_00899

301. T0033 (T0033_EXP_4)
   H+ [extracellular] + Uracil [extracellular] + 0.258746 prot-A0A8B4BVD6 [unknownCompartment3] → H+ [cytoplasm] + Uracil [cytoplasm]
   Genes: SAMN02745208_02049

302. T0033 (reversible) (T0033_REV_EXP_4)
   H+ [cytoplasm] + Uracil [cytoplasm] + 0.258746 prot-A0A8B4BVD6 [unknownCompartment3] → H+ [extracellular] + Uracil [extracellular]
   Genes: SAMN02745208_02049

303. usage_prot_A0A8B4BST0
   prot-pool → prot-A0A8B4BST0  (unknownCompartment3)
   Genes: SAMN02745208_01063

304. T0011
   Formate [extracellular] + H+ [extracellular] + 0.17399 prot-A0A8B4BST0 [unknownCompartment3] → Formate [cytoplasm] + H+ [cytoplasm]
   Genes: SAMN02745208_01063

305. T0011 (reversible) (T0011_REV)
   Formate [cytoplasm] + H+ [cytoplasm] + 0.17399 prot-A0A8B4BST0 [unknownCompartment3] → Formate [extracellular] + H+ [extracellular]
   Genes: SAMN02745208_01063

306. usage_prot_A0A8B4BST2
   prot-pool → prot-A0A8B4BST2  (unknownCompartment3)
   Genes: SAMN02745208_01321

307. usage_prot_A0A8B4BST9
   prot-pool → prot-A0A8B4BST9  (unknownCompartment3)
   Genes: SAMN02745208_00504

308. usage_prot_A0A8B4BSU8
   prot-pool → prot-A0A8B4BSU8  (unknownCompartment3)
   Genes: SAMN02745208_01319

309. usage_prot_A0A8B4BSV3
   prot-pool → prot-A0A8B4BSV3  (unknownCompartment3)
   Genes: SAMN02745208_00256

310. usage_prot_A0A8B4BSV7
   prot-pool → prot-A0A8B4BSV7  (unknownCompartment3)
   Genes: SAMN02745208_00338

311. usage_prot_A0A8B4BSV9
   prot-pool → prot-A0A8B4BSV9  (unknownCompartment3)
   Genes: SAMN02745208_01329

312. usage_prot_A0A8B4BSW4
   prot-pool → prot-A0A8B4BSW4  (unknownCompartment3)
   Genes: SAMN02745208_01355

313. usage_prot_A0A8B4BSW8
   prot-pool → prot-A0A8B4BSW8  (unknownCompartment3)
   Genes: SAMN02745208_01158

314. usage_prot_A0A8B4BSX4
   prot-pool → prot-A0A8B4BSX4  (unknownCompartment3)
   Genes: SAMN02745208_01366

315. usage_prot_A0A8B4BSX5
   prot-pool → prot-A0A8B4BSX5  (unknownCompartment3)
   Genes: SAMN02745208_01156

316. usage_prot_A0A8B4BSX9
   prot-pool → prot-A0A8B4BSX9  (unknownCompartment3)
   Genes: SAMN02745208_01169

317. usage_prot_A0A8B4BSZ0
   prot-pool → prot-A0A8B4BSZ0  (unknownCompartment3)
   Genes: SAMN02745208_00969

318. usage_prot_A0A8B4BSZ4
   prot-pool → prot-A0A8B4BSZ4  (unknownCompartment3)
   Genes: SAMN02745208_00378

319. usage_prot_A0A8B4BSZ8
   prot-pool → prot-A0A8B4BSZ8  (unknownCompartment3)
   Genes: SAMN02745208_00308

320. usage_prot_A0A8B4BSZ9
   prot-pool → prot-A0A8B4BSZ9  (unknownCompartment3)
   Genes: SAMN02745208_00980

321. usage_prot_A0A8B4BT00
   prot-pool → prot-A0A8B4BT00  (unknownCompartment3)
   Genes: SAMN02745208_00565

322. usage_prot_A0A8B4BT01
   prot-pool → prot-A0A8B4BT01  (unknownCompartment3)
   Genes: SAMN02745208_00150

323. usage_prot_A0A8B4BT04
   prot-pool → prot-A0A8B4BT04  (unknownCompartment3)
   Genes: SAMN02745208_01155

324. usage_prot_A0A8B4BT06
   prot-pool → prot-A0A8B4BT06  (unknownCompartment3)
   Genes: SAMN02745208_01189

325. T0020 (T0020_EXP_1)
   H+ [extracellular] + L-Histidine [extracellular] + 0.155368 prot-A0A8B4BT06 [unknownCompartment3] → H+ [cytoplasm] + L-Histidine [cytoplasm]
   Genes: SAMN02745208_01189

326. T0020 (reversible) (T0020_REV_EXP_1)
   H+ [cytoplasm] + L-Histidine [cytoplasm] + 0.155368 prot-A0A8B4BT06 [unknownCompartment3] → H+ [extracellular] + L-Histidine [extracellular]
   Genes: SAMN02745208_01189

327. T0020 (T0020_EXP_2)
   H+ [extracellular] + L-Histidine [extracellular] + 0.142801 prot-A0A8B4BVX8 [unknownCompartment3] → H+ [cytoplasm] + L-Histidine [cytoplasm]
   Genes: SAMN02745208_01190

328. T0020 (reversible) (T0020_REV_EXP_2)
   H+ [cytoplasm] + L-Histidine [cytoplasm] + 0.142801 prot-A0A8B4BVX8 [unknownCompartment3] → H+ [extracellular] + L-Histidine [extracellular]
   Genes: SAMN02745208_01190

329. usage_prot_A0A8B4BT10
   prot-pool → prot-A0A8B4BT10  (unknownCompartment3)
   Genes: SAMN02745208_01364

330. usage_prot_A0A8B4BT12
   prot-pool → prot-A0A8B4BT12  (unknownCompartment3)
   Genes: SAMN02745208_01166

331. usage_prot_A0A8B4BT15
   prot-pool → prot-A0A8B4BT15  (unknownCompartment3)
   Genes: SAMN02745208_00160

332. usage_prot_A0A8B4BT18
   prot-pool → prot-A0A8B4BT18  (unknownCompartment3)
   Genes: SAMN02745208_00330

333. usage_prot_A0A8B4BT19
   prot-pool → prot-A0A8B4BT19  (unknownCompartment3)
   Genes: SAMN02745208_01001

334. usage_prot_A0A8B4BT21
   prot-pool → prot-A0A8B4BT21  (unknownCompartment3)
   Genes: SAMN02745208_01374

335. usage_prot_A0A8B4BT22
   prot-pool → prot-A0A8B4BT22  (unknownCompartment3)
   Genes: SAMN02745208_01176

336. usage_prot_A0A8B4BT27
   prot-pool → prot-A0A8B4BT27  (unknownCompartment3)
   Genes: SAMN02745208_00170

337. usage_prot_A0A8B4BT32
   prot-pool → prot-A0A8B4BT32  (unknownCompartment3)
   Genes: SAMN02745208_00350

338. usage_prot_A0A8B4BT35
   prot-pool → prot-A0A8B4BT35  (unknownCompartment3)
   Genes: SAMN02745208_01218

339. usage_prot_A0A8B4BT40
   prot-pool → prot-A0A8B4BT40  (unknownCompartment3)
   Genes: SAMN02745208_01428

340. usage_prot_A0A8B4BT43
   prot-pool → prot-A0A8B4BT43  (unknownCompartment3)
   Genes: SAMN02745208_00429

341. usage_prot_A0A8B4BT49
   prot-pool → prot-A0A8B4BT49  (unknownCompartment3)
   Genes: SAMN02745208_00439

342. usage_prot_A0A8B4BT51
   prot-pool → prot-A0A8B4BT51  (unknownCompartment3)
   Genes: SAMN02745208_01439

343. usage_prot_A0A8B4BT54
   prot-pool → prot-A0A8B4BT54  (unknownCompartment3)
   Genes: SAMN02745208_01238

344. usage_prot_A0A8B4BT56
   prot-pool → prot-A0A8B4BT56  (unknownCompartment3)
   Genes: SAMN02745208_01217

345. usage_prot_A0A8B4BT58
   prot-pool → prot-A0A8B4BT58  (unknownCompartment3)
   Genes: SAMN02745208_00201

346. usage_prot_A0A8B4BT60
   prot-pool → prot-A0A8B4BT60  (unknownCompartment3)
   Genes: SAMN02745208_00449

347. usage_prot_A0A8B4BT62
   prot-pool → prot-A0A8B4BT62  (unknownCompartment3)
   Genes: SAMN02745208_01240

348. usage_prot_A0A8B4BT66
   prot-pool → prot-A0A8B4BT66  (unknownCompartment3)
   Genes: SAMN02745208_01450

349. T0040
   ATP [cytoplasm] + H2O [cytoplasm] + L-Glutamine [extracellular] + 0.138918 prot-A0A8B4BT66 [unknownCompartment3] + 0.158283 prot-A0A8B4BTQ8 [unknownCompartment3] + 0.167986 prot-A0A8B4BV28 [unknownCompartment3] + 0.147543 prot-A0A8B4BVT9 [unknownCompartment3] → ADP [cytoplasm] + L-Glutamine [cytoplasm] + Phosphate [cytoplasm]
   Genes: SAMN02745208_01452 and SAMN02745208_01451 and SAMN02745208_01450 and SAMN02745208_01449